# Cardiolipin Biosynthesis CL(10:0/a-13:0/i-15:0/i-18:0) (SMP0179492, PW181184)

Organism: Homo sapiens
Category: Metabolic

## Reactions among these elements
1. Dihydroxyacetone phosphate + NADH => Glycerol 3-phosphate + NAD; catalysed by Glycerol-3-phosphate dehydrogenase [NAD(+)], cytoplasmic (GPD1)
2. Decanoyl-CoA + Glycerol 3-phosphate => Coenzyme A + LysoPA(10:0/0:0); catalysed by Glycerol-3-phosphate acyltransferase (GPAM), glycerol-3-phosphate acyltransferase
3. LysoPA(10:0/0:0) + Anteisotridecanoyl-CoA => Coenzyme A + PA(10:0/a-13:0); catalysed by 1-Acyl-sn-glycerol-3-phosphate acyltransferase epsilon

## Proteins
Glycerol-3-phosphate dehydrogenase [NAD(+)], cytoplasmic (GPD1, P21695); 1-Acyl-sn-glycerol-3-phosphate acyltransferase epsilon (AGPAT5, Q9NUQ2); Phosphatidate cytidylyltransferase 2 (CDS2, O95674); CDP-diacylglycerol--glycerol-3-phosphate 3-phosphatidyltransferase, mitochondrial (PGS1, Q32NB8); Phosphatidylglycerophosphatase and protein-tyrosine phosphatase 1 (PTPMT1, Q8WUK0); Cardiolipin synthase (CRLS1, Q9UJA2); Glycerol-3-phosphate acyltransferase

## Genes in the diagram
GPAM

## Metabolites
Anteisotridecanoyl-CoA; CDP-DG(i-15:0/i-18:0); Coenzyme A; Cytidine monophosphate; Cytidine triphosphate; Decanoyl-CoA; Dihydroxyacetone phosphate; Glycerol 3-phosphate; Hydrogen Ion; LysoPA(10:0/0:0); NAD; NADH; PA(10:0/a-13:0); PG(16:0/16:0); Phosphate; Pyrophosphate; Water

## Summary
Cardiolipin (CL) is an important component of the inner mitochondrial membrane where it constitutes about 20% of the total lipid composition. It is essential for the optimal function of numerous enzymes that are involved in mitochondrial energy metabolism (Wikipedia). Cardiolipin biosynthesis occurs mainly in the mitochondria, but there also exists an alternative synthesis route for CDP-diacylglycerol that takes place in the endoplasmic reticulum. This second route may supplement this pathway. All membrane-localized enzymes are coloured dark green in the image. First, dihydroxyacetone phosphate (or glycerone phosphate) from glycolysis is used by the cytosolic enzyme glycerol-3-phosphate dehydrogenase [NAD(+)] to synthesize sn-glycerol 3-phosphate. Second, the mitochondrial outer membrane enzyme glycerol-3-phosphate acyltransferase esterifies an acyl-group to the sn-1 position of sn-glycerol 3-phosphate to form 1-acyl-sn-glycerol 3-phosphate (lysophosphatidic acid or LPA). Third, the enzyme 1-acyl-sn-glycerol-3-phosphate acyltransferase converts LPA into phosphatidic acid (PA or 1,2-diacyl-sn-glycerol 3-phosphate) by esterifying an acyl-group to the sn-2 position of the glycerol backbone. PA is then transferred to the inner mitochondrial membrane to continue cardiolipin synthesis. Fourth, magnesium-dependent phosphatidate cytidylyltransferase catalyzes the conversion of PA into CDP-diacylglycerol. Fifth, CDP-diacylglycerol--glycerol-3-phosphate 3-phosphatidyltransferase synthesizes phosphatidylglycerophosphate (PGP). Sixth, phosphatidylglycerophosphatase and protein-tyrosine phosphatase dephosphorylates PGP to form phosphatidylglycerol (PG). Last, cardiolipin synthase catalyzes the synthesis of cardiolipin by transferring a phosphatidyl group from a second CDP-diacylglycerol to PG. It requires a divalent metal cation cofactor.

## References
PMID 16678169, PMID 21173190, PMID 22409430, PMID 16460752, PMID 24549054, PMID 7772607, PMID 14702039, PMID 17974005